A KEGG organism pathway
Organism: Dermacentor silvarum (Eukaryotes > Animals > other Arthropods > Chelicerates)
Genes are placed on KEGG's reference pathway by orthology. The organism may not use every step.

Reaction sequence 1
1) ADP => dADP. dADP + Thioredoxin disulfide + H2O <=> Thioredoxin + ADP (R02017, EC 1.17.4.1). Catalysed by ribonucleoside-diphosphate reductase subunit M1: RnrL (119449446); ribonucleoside-diphosphate reductase subunit M2: RnrS (119431308).
2) dADP <=> dATP. ATP + dADP <=> ADP + dATP (R01137, EC 2.7.4.6). Catalysed by nucleoside-diphosphate kinase: nmdyn-D6 (119430969), nmdyn-D7 (119440324), 119449994, 119452933, 119452935.
3) New starting compound: GDP => dGDP. dGDP + Thioredoxin disulfide + H2O <=> GDP + Thioredoxin (R02019, EC 1.17.4.1). Catalysed by ribonucleoside-diphosphate reductase subunit M1: RnrL; ribonucleoside-diphosphate reductase subunit M2: RnrS.
4) dGDP <=> dGTP. ATP + dGDP <=> ADP + dGTP (R01857, EC 2.7.4.6). Catalysed by nucleoside-diphosphate kinase: nmdyn-D6, nmdyn-D7, 119449994, 119452933, 119452935.
5) New starting compound: CDP => dCDP. dCDP + Thioredoxin disulfide + H2O <=> Thioredoxin + CDP (R02024, EC 1.17.4.1). Catalysed by ribonucleoside-diphosphate reductase subunit M1: RnrL; ribonucleoside-diphosphate reductase subunit M2: RnrS.
6) dCDP <=> dCTP. ATP + dCDP <=> ADP + dCTP (R02326, EC 2.7.4.6). Catalysed by nucleoside-diphosphate kinase: nmdyn-D6, nmdyn-D7, 119449994, 119452933, 119452935.
7) New starting compound: UDP <=> dUDP. dUDP + Thioredoxin disulfide + H2O <=> Thioredoxin + UDP (R02018, EC 1.17.4.1). Catalysed by ribonucleoside-diphosphate reductase subunit M1: RnrL; ribonucleoside-diphosphate reductase subunit M2: RnrS.
8) dUDP <=> dUTP. ATP + dUDP <=> ADP + dUTP (R02331, EC 2.7.4.6). Catalysed by nucleoside-diphosphate kinase: nmdyn-D6, nmdyn-D7, 119449994, 119452933, 119452935.

Reaction sequence 2
1) UDP <=> dUDP. Reaction R02018 (RnrL, RnrS), as in step 7 of reaction sequence 1.
2) dUDP <=> dUTP. Reaction R02331 (nmdyn-D6, nmdyn-D7, 119449994, 119452933, 119452935), as in step 8 of reaction sequence 1.
3) dUTP => dUMP. dUTP + H2O <=> dUMP + Diphosphate (R02100, EC 3.6.1.23). Catalysed by dUTP diphosphatase: dUTPase (119456067).
4) dUMP => dTMP. dUMP + 5,10-Methylenetetrahydrofolate <=> Dihydrofolate + dTMP (R02101, EC 2.1.1.45). Catalysed by thymidylate synthase: 119461314.
5) dTMP => dTDP. ATP + dTMP <=> ADP + dTDP (R02094, EC 2.7.4.9). Catalysed by dTMP kinase: 119456031.
6) dTDP <=> dTTP. ATP + dTDP <=> ADP + dTTP (R02093, EC 2.7.4.6). Catalysed by nucleoside-diphosphate kinase: nmdyn-D6, nmdyn-D7, 119449994, 119452933, 119452935.

Reaction sequence 3
1) IMP => N6-(1,2-Dicarboxyethyl)-AMP. GTP + IMP + L-Aspartate <=> GDP + Orthophosphate + N6-(1,2-Dicarboxyethyl)-AMP (R01135, EC 6.3.4.4). Catalysed by adenylosuccinate synthase: Adss (119465277).
2) N6-(1,2-Dicarboxyethyl)-AMP => AMP. N6-(1,2-Dicarboxyethyl)-AMP <=> Fumarate + AMP (R01083, EC 4.3.2.2). Catalysed by adenylosuccinate lyase: Adsl (119453554).
3) AMP <=> ADP. ATP + AMP <=> 2 ADP (R00127, EC 2.7.4.3). Catalysed by adenylate kinase: Ak2 (119449500); adenylate kinase: Ak6 (119449769). Alternatively: Nucleoside triphosphate + AMP <=> NDP + ADP (R00333, EC 2.7.4.10). Catalysed by nucleoside-triphosphate--adenylate kinase: Ak3 (119450317).
4) ADP <=> ATP. ATP + NDP <=> ADP + Nucleoside triphosphate (R00331, EC 2.7.4.6). Catalysed by nucleoside-diphosphate kinase: nmdyn-D6, nmdyn-D7, 119449994, 119452933, 119452935.

Reaction sequence 4
1) IMP => Xanthosine 5'-phosphate. IMP + NAD+ + H2O <=> Xanthosine 5'-phosphate + NADH + H+ (R01130, EC 1.1.1.205). Catalysed by IMP dehydrogenase: 119446332, 119460664.
2) Xanthosine 5'-phosphate => GMP. ATP + Xanthosine 5'-phosphate + Ammonia <=> AMP + Diphosphate + GMP (R01230, EC 6.3.5.2). Catalysed by GMP synthase (glutamine-hydrolysing): bur (119446874). Alternatively: ATP + Xanthosine 5'-phosphate + L-Glutamine + H2O <=> AMP + Diphosphate + GMP + L-Glutamate (R01231, EC 6.3.5.2). Catalysed by GMP synthase (glutamine-hydrolysing): bur.
3) GMP <=> GDP. ATP + GMP <=> ADP + GDP (R00332, EC 2.7.4.8). Catalysed by guanylate kinase: 119456951.
4) GDP <=> GTP. ATP + GDP <=> ADP + GTP (R00330, EC 2.7.4.6). Catalysed by nucleoside-diphosphate kinase: nmdyn-D6, nmdyn-D7, 119449994, 119452933, 119452935.

Reaction sequence 5
1) UMP <=> UDP. ATP + UMP <=> ADP + UDP (R00158, EC 2.7.4.14). Catalysed by UMP-CMP kinase: Dak1 (119433385).
2) UDP <=> UTP. ATP + UDP <=> ADP + UTP (R00156, EC 2.7.4.6). Catalysed by nucleoside-diphosphate kinase: nmdyn-D6, nmdyn-D7, 119449994, 119452933, 119452935.
3) UTP => CTP. ATP + UTP + Ammonia <=> ADP + Orthophosphate + CTP (R00571, EC 6.3.4.2). Catalysed by CTP synthase: Ctps (119460711). Alternatively: ATP + UTP + L-Glutamine + H2O <=> ADP + Orthophosphate + CTP + L-Glutamate (R00573, EC 6.3.4.2). Catalysed by CTP synthase: Ctps.
4) CTP <=> CDP. ATP + CDP <=> ADP + CTP (R00570, EC 2.7.4.6). Catalysed by nucleoside-diphosphate kinase: nmdyn-D6, nmdyn-D7, 119449994, 119452933, 119452935.

Reaction sequence 6 (genes listed for only part of it)
1) AMP => IMP. AMP + H2O <=> IMP + Ammonia (R00181, EC 3.5.4.6). Catalysed by AMP deaminase: 119456358.
2) IMP => Inosine. IMP + H2O <=> Inosine + Orthophosphate (R01126, EC 3.1.3.5). Catalysed by 5'-nucleotidase: Nt5b (119458720), 119459099; 5'-nucleotidase: 119440626, 119440656, 119440658, 119442340, 119442448, 119442449, 119448625, 119453927, 119454597, 119454600, 119454601, 119462552, 119462586.
3) From the substrate of step 1: AMP => Adenosine. AMP + H2O <=> Adenosine + Orthophosphate (R00183, EC 3.1.3.5). Catalysed by 5'-nucleotidase: Nt5b, 119459099; 5'-nucleotidase: 119440626, 119440656, 119440658, 119442340, 119442448, 119442449, 119448625, 119453927, 119454597, 119454600, 119454601, 119462552, 119462586.
4) Adenosine => Inosine. Adenosine + H2O <=> Inosine + Ammonia (R01560, EC 3.5.4.4). Catalysed by adenosine deaminase: 119432874, 119433813, 119437231, 119437235, 119448697, 119450119, 119450193, 119450217, 119454047.
5) Inosine <=> Hypoxanthine. Inosine + Orthophosphate <=> Hypoxanthine + alpha-D-Ribose 1-phosphate (R01863, EC 2.4.2.1). Catalysed by purine-nucleoside phosphorylase: 119465300.
6) Hypoxanthine => Xanthine. Reaction R01768 or R01769. No gene is listed for this step.
7) Xanthine => Urate. Reaction R02103 or R02107. No gene is listed for this step.

Reaction sequence 7 (genes listed for only part of it)
1) GMP => Guanosine. GMP + H2O <=> Guanosine + Orthophosphate (R01227, EC 3.1.3.5). Catalysed by 5'-nucleotidase: Nt5b, 119459099; 5'-nucleotidase: 119440626, 119440656, 119440658, 119442340, 119442448, 119442449, 119448625, 119453927, 119454597, 119454600, 119454601, 119462552, 119462586.
2) Guanosine <=> Guanine. Guanosine + Orthophosphate <=> Guanine + alpha-D-Ribose 1-phosphate (R02147, EC 2.4.2.1). Catalysed by purine-nucleoside phosphorylase: 119465300.
3) Guanine => Xanthine. Reaction R01676. No gene is listed for this step.
4) Xanthine => Urate. Reaction R02103 or R02107. No gene is listed for this step.

Further reactions
- Adenine <=> AMP. AMP + Diphosphate <=> Adenine + 5-Phospho-alpha-D-ribose 1-diphosphate (R00190, EC 2.4.2.7). Catalysed by adenine phosphoribosyltransferase: Aprt (119432786).
- Hypoxanthine => IMP. IMP + Diphosphate <=> Hypoxanthine + 5-Phospho-alpha-D-ribose 1-diphosphate (R01132, EC 2.4.2.8). Catalysed by hypoxanthine phosphoribosyltransferase: 119443061.
- GDP => GMP. GDP + H2O <=> GMP + Orthophosphate (R00328, EC 3.6.1.6). Catalysed by soluble calcium-activated nucleotidase 1: 119453293.
- GMP => IMP. IMP + Ammonia + NADP+ <=> GMP + NADPH + H+ (R01134, EC 1.7.1.7). Catalysed by GMP reductase: 119436102.
- dGMP => Deoxyguanosine. dGMP + H2O <=> Deoxyguanosine + Orthophosphate (R01968, EC 3.1.3.5, 3.1.3.89). Catalysed by 5'-nucleotidase: Nt5b, 119459099; 5'-deoxynucleotidase: 119461428; 5'-nucleotidase: 119440626, 119440656, 119440658, 119442340, 119442448, 119442449, 119448625, 119453927, 119454597, 119454600, 119454601, 119462552, 119462586.
- Deoxyguanosine <=> Guanine. Deoxyguanosine + Orthophosphate <=> Guanine + 2-Deoxy-D-ribose 1-phosphate (R01969, EC 2.4.2.1). Catalysed by purine-nucleoside phosphorylase: 119465300.
- Guanine => GMP. GMP + Diphosphate <=> Guanine + 5-Phospho-alpha-D-ribose 1-diphosphate (R01229, EC 2.4.2.8). Catalysed by hypoxanthine phosphoribosyltransferase: 119443061.
- dGMP <=> dGDP. ATP + dGMP <=> ADP + dGDP (R02090, EC 2.7.4.8). Catalysed by guanylate kinase: 119456951.
- UMP => Uridine. UMP + H2O <=> Uridine + Orthophosphate (R00963, EC 3.1.3.5). Catalysed by 5'-nucleotidase: Nt5b, 119459099; 5'-nucleotidase: 119440626, 119440656, 119440658, 119442340, 119442448, 119442449, 119448625, 119453927, 119454597, 119454600, 119454601, 119462552, 119462586.
- Uridine => UMP. ATP + Uridine <=> ADP + UMP (R00964, EC 2.7.1.48). Catalysed by uridine kinase: l(2)k01209 (119431062), Uck (119437494).
- Uridine => UMP. GTP + Uridine <=> GDP + UMP (R00968, EC 2.7.1.48). Catalysed by uridine kinase: l(2)k01209, Uck.
- Uridine <=> Uracil. Uridine + Orthophosphate <=> Uracil + alpha-D-Ribose 1-phosphate (R01876, EC 2.4.2.3). Catalysed by uridine phosphorylase: 119453206, 119456524, 119457015.
- CMP => Cytidine. CMP + H2O <=> Cytidine + Orthophosphate (R00511, EC 3.1.3.5, 3.1.3.91). Catalysed by 5'-nucleotidase: Nt5b, 119459099; 5'-nucleotidase: 119440626, 119440656, 119440658, 119442340, 119442448, 119442449, 119448625, 119453927, 119454597, 119454600, 119454601, 119462552, 119462586; 7-methylguanosine nucleotidase: cN-IIIB (119459926).
- Cytidine => CMP. ATP + Cytidine <=> ADP + CMP (R00513, EC 2.7.1.48). Catalysed by uridine kinase: l(2)k01209, Uck.
- CMP <=> CDP. ATP + CMP <=> ADP + CDP (R00512, EC 2.7.4.14). Catalysed by UMP-CMP kinase: Dak1.
- Cytidine => CMP. GTP + Cytidine <=> GDP + CMP (R00517, EC 2.7.1.48). Catalysed by uridine kinase: l(2)k01209, Uck.
- Cytidine => Uridine. Cytidine + H2O <=> Uridine + Ammonia (R01878, EC 3.5.4.5). Catalysed by cytidine deaminase: 119446823.
- dCTP => dCMP. dCTP + H2O <=> dCMP + Diphosphate (R01668, EC 3.6.1.12). Catalysed by dCTP diphosphatase: 119446143.
- dCMP => dUMP. dCMP + H2O <=> dUMP + Ammonia (R01663, EC 3.5.4.12). Catalysed by dCMP deaminase: 119452898.
- dUMP => dUDP. ATP + dUMP <=> ADP + dUDP (R02098, EC 2.7.4.9). Catalysed by dTMP kinase: 119456031.
- dUMP => Deoxyuridine. dUMP + H2O <=> Deoxyuridine + Orthophosphate (R02102, EC 3.1.3.5, 3.1.3.89). Catalysed by 5'-nucleotidase: Nt5b, 119459099; 5'-deoxynucleotidase: 119461428; 5'-nucleotidase: 119440626, 119440656, 119440658, 119442340, 119442448, 119442449, 119448625, 119453927, 119454597, 119454600, 119454601, 119462552, 119462586.
- Deoxyuridine => dUMP. ATP + Deoxyuridine <=> ADP + dUMP (R02099, EC 2.7.1.21). Catalysed by thymidine kinase: 119433793, 119453481.
- dCMP => Deoxycytidine. dCMP + H2O <=> Deoxycytidine + Orthophosphate (R01664, EC 3.1.3.5, 3.1.3.89). Catalysed by 5'-nucleotidase: Nt5b, 119459099; 5'-deoxynucleotidase: 119461428; 5'-nucleotidase: 119440626, 119440656, 119440658, 119442340, 119442448, 119442449, 119448625, 119453927, 119454597, 119454600, 119454601, 119462552, 119462586.
- dCMP <=> dCDP. ATP + dCMP <=> ADP + dCDP (R01665, EC 2.7.4.14). Catalysed by UMP-CMP kinase: Dak1.
- Deoxycytidine => Deoxyuridine. Deoxycytidine + H2O <=> Deoxyuridine + Ammonia (R02485, EC 3.5.4.5). Catalysed by cytidine deaminase: 119446823.
- dTMP => Thymidine. dTMP + H2O <=> Thymidine + Orthophosphate (R01569, EC 3.1.3.5, 3.1.3.89). Catalysed by 5'-nucleotidase: Nt5b, 119459099; 5'-deoxynucleotidase: 119461428; 5'-nucleotidase: 119440626, 119440656, 119440658, 119442340, 119442448, 119442449, 119448625, 119453927, 119454597, 119454600, 119454601, 119462552, 119462586.
- Thymidine => dTMP. ATP + Thymidine <=> ADP + dTMP (R01567, EC 2.7.1.21). Catalysed by thymidine kinase: 119433793, 119453481.
- dTTP => dTMP. dTTP + H2O <=> dTMP + Diphosphate (R11323, EC 3.6.1.9). Catalysed by ectonucleotide pyrophosphatase/phosphodiesterase family member 1/3: 119431185.
- Adenosine <=> AMP. ATP + Adenosine <=> ADP + AMP (R00185, EC 2.7.1.20). Catalysed by adenosine kinase: Adk2 (119436603).
- Adenosine <=> Adenine. Adenosine + Orthophosphate <=> Adenine + alpha-D-Ribose 1-phosphate (R01561, EC 2.4.2.1). Catalysed by purine-nucleoside phosphorylase: 119465300.
- Xanthine => Xanthosine 5'-phosphate. Xanthosine 5'-phosphate + Diphosphate <=> Xanthine + 5-Phospho-alpha-D-ribose 1-diphosphate (R02142, EC 2.4.2.8). Catalysed by hypoxanthine phosphoribosyltransferase: 119443061.
- Xanthosine 5'-phosphate => Xanthosine. Xanthosine 5'-phosphate + H2O <=> Xanthosine + Orthophosphate (R02719, EC 3.1.3.5). Catalysed by 5'-nucleotidase: Nt5b, 119459099; 5'-nucleotidase: 119440626, 119440656, 119440658, 119442340, 119442448, 119442449, 119448625, 119453927, 119454597, 119454600, 119454601, 119462552, 119462586.
- Xanthosine <=> Xanthine. Xanthosine + Orthophosphate <=> Xanthine + alpha-D-Ribose 1-phosphate (R02297, EC 2.4.2.1). Catalysed by purine-nucleoside phosphorylase: 119465300.
- ATP => ADP. ATP + H2O <=> ADP + Orthophosphate (R00086, EC 3.6.1.15). Catalysed by nucleoside-triphosphatase: 119436092.
- ATP => AMP. ATP + H2O <=> AMP + Diphosphate (R00087, EC 3.6.1.9). Catalysed by ectonucleotide pyrophosphatase/phosphodiesterase family member 1/3: 119431185.
- GTP => GMP. GTP + H2O <=> GMP + Diphosphate (R00426, EC 3.6.1.9). Catalysed by ectonucleotide pyrophosphatase/phosphodiesterase family member 1/3: 119431185.
- UTP => UMP. UTP + H2O <=> UMP + Diphosphate (R00662, EC 3.6.1.9). Catalysed by ectonucleotide pyrophosphatase/phosphodiesterase family member 1/3: 119431185.
- CTP => CMP. CTP + H2O <=> CMP + Diphosphate (R00515, EC 3.6.1.9). Catalysed by ectonucleotide pyrophosphatase/phosphodiesterase family member 1/3: 119431185.
- XTP => Xanthosine 5'-phosphate. XTP + H2O <=> Xanthosine 5'-phosphate + Diphosphate (R02720, EC 3.6.1.66). Catalysed by XTP/dITP diphosphohydrolase: 119453795.
- dIDP <=> dITP. ATP + dIDP <=> ADP + dITP (R03530, EC 2.7.4.6). Catalysed by nucleoside-diphosphate kinase: nmdyn-D6, nmdyn-D7, 119449994, 119452933, 119452935.
- dITP => 2'-Deoxyinosine 5'-phosphate. dITP + H2O <=> 2'-Deoxyinosine 5'-phosphate + Diphosphate (R03531, EC 3.6.1.66). Catalysed by XTP/dITP diphosphohydrolase: 119453795.
- 2'-Deoxyinosine 5'-phosphate => Deoxyinosine. 2'-Deoxyinosine 5'-phosphate + H2O <=> Deoxyinosine + Orthophosphate (R12958, EC 3.1.3.5, 3.1.3.89). Catalysed by 5'-nucleotidase: Nt5b, 119459099; 5'-deoxynucleotidase: 119461428; 5'-nucleotidase: 119440626, 119440656, 119440658, 119442340, 119442448, 119442449, 119448625, 119453927, 119454597, 119454600, 119454601, 119462552, 119462586.
- Deoxyinosine <=> Hypoxanthine. Deoxyinosine + Orthophosphate <=> Hypoxanthine + 2-Deoxy-D-ribose 1-phosphate (R02748, EC 2.4.2.1). Catalysed by purine-nucleoside phosphorylase: 119465300.
- dIDP => 2'-Deoxyinosine 5'-phosphate. dIDP + H2O <=> 2'-Deoxyinosine 5'-phosphate + Orthophosphate (R10235, EC 3.6.1.64). Catalysed by U8 snoRNA-decapping enzyme: 119462911.
- IDP <=> ITP. ATP + IDP <=> ADP + ITP (R00722, EC 2.7.4.6). Catalysed by nucleoside-diphosphate kinase: nmdyn-D6, nmdyn-D7, 119449994, 119452933, 119452935.
- IDP => IMP. IDP + H2O <=> IMP + Orthophosphate (R00961, EC 3.6.1.6, 3.6.1.64). Catalysed by soluble calcium-activated nucleotidase 1: 119453293; U8 snoRNA-decapping enzyme: 119462911.
- dAMP <=> dADP. ATP + dAMP <=> ADP + dADP (R01547, EC 2.7.4.3). Catalysed by adenylate kinase: Ak2; adenylate kinase: Ak6.
- dAMP => Deoxyadenosine. dAMP + H2O <=> Deoxyadenosine + Orthophosphate (R02088, EC 3.1.3.5, 3.1.3.89). Catalysed by 5'-nucleotidase: Nt5b, 119459099; 5'-deoxynucleotidase: 119461428; 5'-nucleotidase: 119440626, 119440656, 119440658, 119442340, 119442448, 119442449, 119448625, 119453927, 119454597, 119454600, 119454601, 119462552, 119462586.
- Deoxyadenosine => Deoxyinosine. Deoxyadenosine + H2O <=> Deoxyinosine + Ammonia (R02556, EC 3.5.4.4). Catalysed by adenosine deaminase: 119432874, 119433813, 119437231, 119437235, 119448697, 119450119, 119450193, 119450217, 119454047.
- Deoxyadenosine <=> Adenine. Deoxyadenosine + Orthophosphate <=> Adenine + 2-Deoxy-D-ribose 1-phosphate (R02557, EC 2.4.2.1). Catalysed by purine-nucleoside phosphorylase: 119465300.

The pathway described above: Nucleotide metabolism - Dermacentor silvarum
KEGG pathway dsv01232
Class: Pathway map

Modules complete in this genome
- Adenine ribonucleotide biosynthesis, IMP => ADP,ATP (M00049)
- Guanine ribonucleotide biosynthesis, IMP => GDP,GTP (M00050)
- Pyrimidine ribonucleotide biosynthesis, UMP => UDP/UTP,CDP/CTP (M00052)
- Deoxyribonucleotide biosynthesis, ADP/GDP/CDP/UDP => dATP/dGTP/dCTP/dUTP (M00053)
- Pyrimidine deoxyribonucleotide biosynthesis, UDP => dTTP (M00938)
